One subsystem of BO (cumbof/muODE), a genome-scale metabolic model of an organism or community that the file does not name: 3 reactions and 4 genes.

1. Chorismate pyruvatemutase, EC 5.4.99.5
   Chorismate → Prephenate  (cytosol)
   Genes: CP012938_1_3977

2. L-arogenate:2-oxoglutarate aminotransferase, EC 2.6.1.1, 2.6.1.57, 2.6.1.27
   Oxaloacetate + Pretyrosine ⇌ L-Aspartate + Prephenate  (cytosol)
   Genes: CP012938_1_2358 or CP012938_1_3763 or CP012938_1_896

3. L-arogenate:2-oxoglutarate aminotransferase, EC 2.6.1.79
   2-Oxoglutarate + Pretyrosine ⇌ L-Glutamate + Prephenate  (cytosol)
   Genes: CP012938_1_2358

Genes: CP012938_1_3977, CP012938_1_2358, CP012938_1_3763, CP012938_1_896

Subsystem: L-tyrosine biosynthesis III